glycogen degradation II in an organism or community that the file does not name
Subsystem of C_beijerinckii_791 (DriesClose/Validation-PaRMMoSaHN), a genome-scale metabolic model of an organism or community that the file does not name. It holds 21 reactions and 10 genes.

1. D-Ribose 1,5-phosphomutase, EC 5.4.2.7, 2.7.5.6
   Ribose 1-phosphate <=> ribose-5-phosphate  (cytosol)
   Genes: HFBJIN_05355 or HFBJIN_16230

2. ATP:beta-D-glucose 6-phosphotransferase, EC 2.7.1.1, 2.7.1.2
   beta-D-Glucose + ATP => H+ + ADP + beta-D-Glucose 6-phosphate  (cytosol)
   Genes: HFBJIN_24080 or HFBJIN_24985

3. alpha-D-glucose 1,6-phosphomutase, EC 5.4.2.2, 2.7.5.1
   Glucose-1-phosphate <=> beta-D-Glucose 6-phosphate  (cytosol)
   Genes: HFBJIN_05355

4. alpha-D-Hexose 1-phosphate 1,6-phosphomutase, EC 5.4.2.2, 2.7.5.1
   alpha-D-Hexose 1-phosphate <=> alpha-D-Hexose 6-phosphate  (cytosol)
   Genes: HFBJIN_05355

5. 1,4-alpha-D-Glucan:orthophosphate alpha-D-glucosyltransferase, EC 2.4.1.1
   Phosphate + Starch => Glucose-1-phosphate + Amylose  (cytosol)
   Genes: HFBJIN_01435 or HFBJIN_05040 or HFBJIN_25100

6. alpha-D-Glucose 1-phosphate 1,6-phosphomutase, EC 5.4.2.2, 2.7.5.1
   Glucose-1-phosphate <=> D-glucose-6-phosphate  (cytosol)
   Genes: HFBJIN_05355

7. glycogen phosphorylase, EC 2.4.1.1
   Phosphate + branching glycogen <=> Glucose-1-phosphate + glycogen(n-1)branch  (cytosol)
   Genes: HFBJIN_01435 or HFBJIN_05040 or HFBJIN_25100

8. Amylomaltase (maltotriose), EC 2.4.1.25, 2.4.1.3
   Maltose + Amylotriose <=> D-Glucose + Maltotetraose  (cytosol)
   Genes: HFBJIN_01310 or HFBJIN_05035 or HFBJIN_24085

9. ATP:D-glucose 6-phosphotransferase, EC 2.7.1.1, 2.7.1.2
   D-Glucose + ATP => H+ + ADP + D-glucose-6-phosphate  (cytosol)
   Genes: HFBJIN_24080 or HFBJIN_24985

10. Amylomaltase (maltotetraose), EC 2.4.1.25, 2.4.1.3
   Maltose + Maltotetraose <=> D-Glucose + Maltopentaose  (cytosol)
   Genes: HFBJIN_01310 or HFBJIN_05035 or HFBJIN_24085

11. Amylomaltase (maltopentaose), EC 2.4.1.25, 2.4.1.3
   Maltose + Maltopentaose <=> D-Glucose + Maltohexaose  (cytosol)
   Genes: HFBJIN_01310 or HFBJIN_05035 or HFBJIN_24085

12. Amylomaltase (maltohexaose), EC 2.4.1.25, 2.4.1.3
   Maltose + Maltohexaose <=> D-Glucose + Maltoheptaose  (cytosol)
   Genes: HFBJIN_01310 or HFBJIN_05035 or HFBJIN_24085

13. D-Ribose 1,5-phosphomutase, EC 5.4.2.7, 2.7.5.6
   Ribose 1-phosphate <=> alpha-D-Ribose 5-phosphate  (cytosol)
   Genes: HFBJIN_05355 or HFBJIN_16230

14. ATP:alpha-D-glucose 6-phosphotransferase, EC 2.7.1.1, 2.7.1.2
   ATP + ALPHA-D-GLUCOSE => H+ + ADP + 6-O-phosphonato-alpha-D-glucopyranose  (cytosol)
   Genes: HFBJIN_24080 or HFBJIN_24985

15. R06185, EC 2.4.1.1
   Phosphate + Dextrin => Glucose-1-phosphate + Amylose  (cytosol)
   Genes: HFBJIN_01435 or HFBJIN_05040 or HFBJIN_25100

16. gamma-amylase (exo, acting on n=27 starch), EC 3.2.1.3
   26 H2O + starch (n=27, 3xalpha1-6, 23xalpha1-4)-e0 => 27 D-Glucose  (extracellular space)

17. gamma-amylase (exo, acting on maltotridecaose), EC 3.2.1.3
   12 H2O + Maltotridecaose-e0 => 13 D-Glucose  (extracellular space)

18. gamma-amylase (exo, acting on Maltoundecaose), EC 3.2.1.3
   10 H2O + Maltoundecaose-e0 => 11 D-Glucose  (extracellular space)

19. gamma-amylase (exo, acting on Maltooctaose), EC 3.2.1.3
   7 H2O + Maltooctaose-e0 => 8 D-Glucose  (extracellular space)

20. gamma-amylase (exo, acting on Maltohexaose), EC 3.2.1.3
   5 H2O + Maltohexaose-e0 => 6 D-Glucose  (extracellular space)

21. gamma-amylase (exo, acting on n=19 starch), EC 3.2.1.3
   18 H2O + starch (n=19, 3xalpha1-6, 15xalpha1-4)-e0 => 19 D-Glucose  (extracellular space)